# Biosynthesis of cofactors - Corynebacterium pseudotuberculosis 267
KEGG pathway cor01240
Organism: Corynebacterium pseudotuberculosis 267 (Prokaryotes > Bacteria > Actinomycetota > Corynebacterium)
The steps and any description are KEGG's general ones. This genome's genes are matched to them by orthology.
Class: Pathway map

Cobalamin biosynthesis, cobyrinate a,c-diamide => cobalamin (module M00122, complete in this genome):
(1) Cob(II)yrinate a,c diamide => Adenosyl cobyrinate a,c diamide. 2 ATP + 2 Cob(II)yrinate a,c diamide + [Reduced NADPH---hemoprotein reductase] <=> 2 Triphosphate + 2 Adenosyl cobyrinate a,c diamide + [Oxidized NADPH---hemoprotein reductase] (R12184, EC 2.5.1.17). Catalysed by cob(I)alamin adenosyltransferase: yvqK (Cp267_1765); cob(I)alamin adenosyltransferase: cobO (Cp267_1346).
(2) Adenosyl cobyrinate a,c diamide => Adenosyl cobyrinate hexaamide. Adenosyl cobyrinate a,c diamide + 4 L-Glutamine + 4 ATP + 4 H2O <=> Adenosyl cobyrinate hexaamide + 4 L-Glutamate + 4 Orthophosphate + 4 ADP (R05225, EC 6.3.5.10). Catalysed by adenosylcobyric acid synthase: cobQ (Cp267_1353).
(3) Adenosyl cobyrinate hexaamide => Adenosyl cobinamide. ATP + Adenosyl cobyrinate hexaamide + (R)-1-Aminopropan-2-ol <=> ADP + Orthophosphate + Adenosyl cobinamide (R07302, EC 6.3.1.10). Catalysed by adenosylcobinamide-phosphate synthase: cobD (Cp267_1559).
(4) Adenosyl cobinamide => Adenosyl cobinamide phosphate. Adenosyl cobinamide + ATP <=> Adenosyl cobinamide phosphate + ADP (R05221, EC 2.7.1.156). Catalysed by adenosylcobinamide kinase / adenosylcobinamide-phosphate guanylyltransferase: cobU (Cp267_1489). Alternatively: Adenosyl cobinamide + GTP <=> Adenosyl cobinamide phosphate + GDP (R06558, EC 2.7.1.156). Catalysed by adenosylcobinamide kinase / adenosylcobinamide-phosphate guanylyltransferase: cobU.
* Alternative to steps 3-4: Adenosyl cobyrinate hexaamide => Adenosyl cobinamide phosphate. Adenosyl cobyrinate hexaamide + D-1-Aminopropan-2-ol O-phosphate + ATP <=> Adenosyl cobinamide phosphate + ADP + Orthophosphate (R06529, EC 6.3.1.10). Catalysed by adenosylcobinamide-phosphate synthase: cobD.
(5) Adenosyl cobinamide phosphate => Adenosine-GDP-cobinamide. Adenosyl cobinamide phosphate + GTP <=> Adenosine-GDP-cobinamide + Diphosphate (R05222, EC 2.7.7.62). Catalysed by adenosylcobinamide kinase / adenosylcobinamide-phosphate guanylyltransferase: cobU.
(6) New starting compound: Dimethylbenzimidazole => N1-(5-Phospho-alpha-D-ribosyl)-5,6-dimethylbenzimidazole. Nicotinate D-ribonucleotide + Dimethylbenzimidazole <=> Nicotinate + N1-(5-Phospho-alpha-D-ribosyl)-5,6-dimethylbenzimidazole + H+ (R04148, EC 2.4.2.21). Catalysed by nicotinate-nucleotide--dimethylbenzimidazole phosphoribosyltransferase: cobT (Cp267_1490).
(7) N1-(5-Phospho-alpha-D-ribosyl)-5,6-dimethylbenzimidazole => alpha-Ribazole. N1-(5-Phospho-alpha-D-ribosyl)-5,6-dimethylbenzimidazole + H2O <=> alpha-Ribazole + Orthophosphate (R04594, EC 3.1.3.73). Catalysed by ribonuclease H / adenosylcobalamin/alpha-ribazole phosphatase: Cp267_1552.
(8) Adenosine-GDP-cobinamide + alpha-Ribazole => Cobamide coenzyme. Cobamide coenzyme + GMP <=> Adenosine-GDP-cobinamide + alpha-Ribazole (R05223, EC 2.7.8.26). Catalysed by adenosylcobinamide-GDP ribazoletransferase: cobS (Cp267_1491).

Heme biosynthesis, bacteria, glutamyl-tRNA => coproporphyrin III => heme (module M00926, complete in this genome):
(1) L-Glutamyl-tRNA(Glu) => (S)-4-Amino-5-oxopentanoate. L-Glutamyl-tRNA(Glu) + NADPH + H+ <=> (S)-4-Amino-5-oxopentanoate + tRNA(Glu) + NADP+ (R04109, EC 1.2.1.70). Catalysed by glutamyl-tRNA reductase: hemA (Cp267_0286).
(2) (S)-4-Amino-5-oxopentanoate => 5-Aminolevulinate. 5-Aminolevulinate <=> (S)-4-Amino-5-oxopentanoate (R02272, EC 5.4.3.8). Catalysed by glutamate-1-semialdehyde 2,1-aminomutase: hemL (Cp267_0295).
(3) 5-Aminolevulinate => Porphobilinogen. 2 5-Aminolevulinate <=> Porphobilinogen + 2 H2O (R00036, EC 4.2.1.24). Catalysed by porphobilinogen synthase: hemB (Cp267_0289).
(4) Porphobilinogen => Hydroxymethylbilane. 4 Porphobilinogen + H2O <=> Hydroxymethylbilane + 4 Ammonia (R00084, EC 2.5.1.61). Catalysed by hydroxymethylbilane synthase: hemC (Cp267_0287).
(5) Hydroxymethylbilane => Uroporphyrinogen III. Hydroxymethylbilane <=> Uroporphyrinogen III + H2O (R03165, EC 4.2.1.75). Catalysed by uroporphyrinogen III methyltransferase / synthase: hemD (Cp267_0288).
(6) Uroporphyrinogen III => Coproporphyrinogen III. Uroporphyrinogen III <=> Coproporphyrinogen III + 4 CO2 (R03197, EC 4.1.1.37). Catalysed by uroporphyrinogen decarboxylase: hemE (Cp267_0292).
(7) Coproporphyrinogen III => Coproporphyrin III. Coproporphyrinogen III + 3 Oxygen <=> Coproporphyrin III + 3 Hydrogen peroxide (R04178, EC 1.3.3.15). Catalysed by protoporphyrinogen/coproporphyrinogen III oxidase: hemY (Cp267_0293).
(8) Coproporphyrin III => Fe-coproporphyrin III. Fe-coproporphyrin III + 2 H+ <=> Coproporphyrin III + Fe2+ (R11329, EC 4.99.1.9). Catalysed by protoporphyrin/coproporphyrin ferrochelatase: hemH (Cp267_1124).
(9) Fe-coproporphyrin III => Heme. Fe-coproporphyrin III + 2 Hydrogen peroxide <=> Heme + 2 CO2 + 4 H2O (R11522, EC 1.3.98.5). Catalysed by hydrogen peroxide-dependent heme synthase: Cp267_1250.

Coenzyme A biosynthesis, pantothenate => CoA (module M00120, complete in this genome):
(1) Pantothenate => D-4'-Phosphopantothenate. ATP + Pantothenate <=> ADP + D-4'-Phosphopantothenate (R03018, EC 2.7.1.33). Catalysed by type I pantothenate kinase: coaA (Cp267_0761).
(2) D-4'-Phosphopantothenate => (R)-4'-Phosphopantothenoyl-L-cysteine. CTP + D-4'-Phosphopantothenate + L-Cysteine <=> CMP + Diphosphate + (R)-4'-Phosphopantothenoyl-L-cysteine (R04231, EC 6.3.2.5). Catalysed by phosphopantothenoylcysteine decarboxylase / phosphopantothenate---cysteine ligase: coaBC (Cp267_1174).
(3) (R)-4'-Phosphopantothenoyl-L-cysteine => Pantetheine 4'-phosphate. (R)-4'-Phosphopantothenoyl-L-cysteine <=> Pantetheine 4'-phosphate + CO2 (R03269, EC 4.1.1.36). Catalysed by phosphopantothenoylcysteine decarboxylase / phosphopantothenate---cysteine ligase: coaBC.
(4) Pantetheine 4'-phosphate => Dephospho-CoA. ATP + Pantetheine 4'-phosphate <=> Diphosphate + Dephospho-CoA (R03035, EC 2.7.7.3). Catalysed by pantetheine-phosphate adenylyltransferase: coaD (Cp267_0961).
(5) Dephospho-CoA => CoA. ATP + Dephospho-CoA <=> ADP + CoA (R00130, EC 2.7.1.24). Catalysed by dephospho-CoA kinase: coaE (Cp267_0974).

Biotin biosynthesis, pimeloyl-ACP/CoA => biotin (module M00123, complete in this genome):
(1) Pimeloyl-[acyl-carrier protein] => 8-Amino-7-oxononanoate. Pimeloyl-[acyl-carrier protein] + L-Alanine <=> 8-Amino-7-oxononanoate + Acyl-carrier protein + CO2 (R10124, EC 2.3.1.47). Catalysed by 8-amino-7-oxononanoate synthase: bioF (Cp267_1235).
(2) New starting compound: Pimeloyl-CoA => 8-Amino-7-oxononanoate. Pimeloyl-CoA + L-Alanine <=> 8-Amino-7-oxononanoate + CoA + CO2 (R03210, EC 2.3.1.47). Catalysed by 8-amino-7-oxononanoate synthase: bioF.
(3) 8-Amino-7-oxononanoate => 7,8-Diaminononanoate. S-Adenosyl-L-methionine + 8-Amino-7-oxononanoate <=> S-Adenosyl-4-methylthio-2-oxobutanoate + 7,8-Diaminononanoate (R03231, EC 2.6.1.62). Catalysed by adenosylmethionine---8-amino-7-oxononanoate aminotransferase: bioA (Cp267_1016).
(4) 7,8-Diaminononanoate => Dethiobiotin. ATP + 7,8-Diaminononanoate + CO2 <=> ADP + Orthophosphate + Dethiobiotin (R03182, EC 6.3.3.3). Catalysed by dethiobiotin synthetase: bioD (Cp267_1014), bioD1 (Cp267_1017).
(5) Dethiobiotin => Biotin. Dethiobiotin + Sulfur donor + 2 S-Adenosyl-L-methionine + 2 e- + 2 H+ <=> Biotin + 2 L-Methionine + 2 5'-Deoxyadenosine (R01078, EC 2.8.1.6). Catalysed by biotin synthase: bioB (Cp267_0069), bioB2 (Cp267_0945).

Adenine ribonucleotide biosynthesis, IMP => ADP,ATP (module M00049, complete in this genome):
(1) IMP => N6-(1,2-Dicarboxyethyl)-AMP. GTP + IMP + L-Aspartate <=> GDP + Orthophosphate + N6-(1,2-Dicarboxyethyl)-AMP (R01135, EC 6.3.4.4). Catalysed by adenylosuccinate synthase: purA (Cp267_1921).
(2) N6-(1,2-Dicarboxyethyl)-AMP => AMP. N6-(1,2-Dicarboxyethyl)-AMP <=> Fumarate + AMP (R01083, EC 4.3.2.2). Catalysed by adenylosuccinate lyase: purB (Cp267_1804).
(3) AMP => ADP. ATP + AMP <=> 2 ADP (R00127, EC 2.7.4.3). Catalysed by adenylate kinase: adk (Cp267_0400).
(4) ADP => ATP. ATP + NDP <=> ADP + Nucleoside triphosphate (R00331, EC 2.7.4.6). Catalysed by nucleoside-diphosphate kinase: ndk (Cp267_1653).

C1-unit interconversion, prokaryotes (module M00140, complete in this genome):
(1) Tetrahydrofolate => 5,10-Methylenetetrahydrofolate. 5,10-Methylenetetrahydrofolate + Glycine + H2O <=> Tetrahydrofolate + L-Serine (R00945, EC 2.1.2.1). Catalysed by glycine hydroxymethyltransferase: glyA (Cp267_0762).
(2) 5,10-Methylenetetrahydrofolate <=> 5,10-Methenyltetrahydrofolate. 5,10-Methylenetetrahydrofolate + NADP+ <=> 5,10-Methenyltetrahydrofolate + NADPH (R01220, EC 1.5.1.5). Catalysed by methylenetetrahydrofolate dehydrogenase (NADP+) / methenyltetrahydrofolate cyclohydrolase: folD (Cp267_0466).
(3) 5,10-Methenyltetrahydrofolate <=> 10-Formyltetrahydrofolate. 5,10-Methenyltetrahydrofolate + H2O <=> 10-Formyltetrahydrofolate + H+ (R01655, EC 3.5.4.9). Catalysed by methylenetetrahydrofolate dehydrogenase (NADP+) / methenyltetrahydrofolate cyclohydrolase: folD.
(4) 10-Formyltetrahydrofolate => Tetrahydrofolate. Tetrahydrofolate + Formate + ATP <=> ADP + Orthophosphate + 10-Formyltetrahydrofolate (R00943, EC 6.3.4.3). Catalysed by formate--tetrahydrofolate ligase: fhs (Cp267_1090).

Lipoic acid biosynthesis, plants and bacteria, octanoyl-ACP => dihydrolipoyl-E2/H (module M00881, complete in this genome):
(1) Octanoyl-[acp] => [Lipoyl-carrier protein E2]-N6-octanoyl-L-lysine. Octanoyl-[acp] + Lipoyl-carrier protein E2 <=> [Lipoyl-carrier protein E2]-N6-octanoyl-L-lysine + Acyl-carrier protein (R12427, EC 2.3.1.181). Catalysed by lipoyl(octanoyl) transferase: lipB (Cp267_1500).
(2) [Lipoyl-carrier protein E2]-N6-octanoyl-L-lysine => Enzyme N6-(dihydrolipoyl)lysine. [Lipoyl-carrier protein E2]-N6-octanoyl-L-lysine + [Fe-S] cluster scaffold protein carrying a [4Fe-4S]2+ cluster + 2 S-Adenosyl-L-methionine + 2 Reduced [2Fe-2S] ferredoxin + 8 H+ <=> Enzyme N6-(dihydrolipoyl)lysine + [Fe-S] cluster scaffold protein + 2 Hydrogen sulfide + 4 Fe2+ + 2 L-Methionine + 2 5'-Deoxyadenosine + 2 Oxidized [2Fe-2S] ferredoxin (R12423, EC 2.8.1.8). Catalysed by lipoyl synthase: lipA (Cp267_1501).
(3) From the substrate of step 1: Octanoyl-[acp] => [Glycine cleavage system H]-N6-octanoyl-L-lysine. Octanoyl-[acp] + Glycine cleavage system H <=> [Glycine cleavage system H]-N6-octanoyl-L-lysine + Acyl-carrier protein (R12428, EC 2.3.1.181). Catalysed by lipoyl(octanoyl) transferase: lipB.
(4) [Glycine cleavage system H]-N6-octanoyl-L-lysine => Dihydrolipoylprotein. [Glycine cleavage system H]-N6-octanoyl-L-lysine + [Fe-S] cluster scaffold protein carrying a [4Fe-4S]2+ cluster + 2 S-Adenosyl-L-methionine + 2 Reduced [2Fe-2S] ferredoxin + 8 H+ <=> Dihydrolipoylprotein + [Fe-S] cluster scaffold protein + 2 Hydrogen sulfide + 4 Fe2+ + 2 L-Methionine + 2 5'-Deoxyadenosine + 2 Oxidized [2Fe-2S] ferredoxin (R12424, EC 2.8.1.8). Catalysed by lipoyl synthase: lipA.

Cobalamin biosynthesis, aerobic, uroporphyrinogen III => precorrin 2 => cobyrinate a,c-diamide (module M00925, partly present):
(1) Uroporphyrinogen III => Precorrin 2. 2 S-Adenosyl-L-methionine + Uroporphyrinogen III <=> 2 S-Adenosyl-L-homocysteine + Precorrin 2 (R03194, EC 2.1.1.107). Catalysed by uroporphyrin-III C-methyltransferase: cobA (Cp267_1341); uroporphyrinogen III methyltransferase / synthase: hemD.
(2) Precorrin 2 => Precorrin 3A. S-Adenosyl-L-methionine + Precorrin 2 <=> S-Adenosyl-L-homocysteine + Precorrin 3A + H+ (R03948, EC 2.1.1.130). Catalysed by precorrin-2 C20-methyltransferase / precorrin-3B C17-methyltransferase: cobJ (Cp267_1070).
(3) Precorrin 3A => Precorrin 3B. Precorrin 3A + Oxygen + NADH + H+ <=> Precorrin 3B + NAD+ + H2O (R05217, EC 1.14.13.83). Catalysed by precorrin-3B synthase: cobG (Cp267_1068).
(4) Precorrin 3B => Precorrin 4. S-Adenosyl-L-methionine + Precorrin 3B <=> S-Adenosyl-L-homocysteine + Precorrin 4 (R05180, EC 2.1.1.131). Catalysed by precorrin-2 C20-methyltransferase / precorrin-3B C17-methyltransferase: cobJ.
(5) Precorrin 4 => Precorrin 5. S-Adenosyl-L-methionine + Precorrin 4 <=> S-Adenosyl-L-homocysteine + Precorrin 5 (R05181, EC 2.1.1.133). Catalysed by precorrin-4/cobalt-precorrin-4 C11-methyltransferase: cobM (Cp267_1072).
(6) Precorrin 5 => Precorrin 6X. Precorrin 6X + Acetate + S-Adenosyl-L-homocysteine <=> Precorrin 5 + S-Adenosyl-L-methionine + H2O (R05219, EC 2.1.1.152). Catalysed by precorrin-6A synthase: cobF (Cp267_0658).
(7) Precorrin 6X => Precorrin 6Y. Precorrin 6Y + NADP+ <=> Precorrin 6X + NADPH + H+ (R05150, EC 1.3.1.54). Catalysed by precorrin-6A/cobalt-precorrin-6A reductase: cobK (Cp267_1071).
(8) Precorrin 6Y => Precorrin 8X. 2 S-Adenosyl-L-methionine + Precorrin 6Y <=> 2 S-Adenosyl-L-homocysteine + Precorrin 8X + CO2 (R05149, EC 2.1.1.132). Catalysed by precorrin-6B C5,15-methyltransferase / cobalt-precorrin-6B C5,C15-methyltransferase: cobL (Cp267_1073).
(9) Precorrin 8X <=> Hydrogenobyrinate (R05177, EC 5.4.99.61). Catalysed by precorrin-8X/cobalt-precorrin-8 methylmutase: cobH (Cp267_1069).
(10) Hydrogenobyrinate => Hydrogenobyrinate a,c diamide. Hydrogenobyrinate + 2 L-Glutamine + 2 ATP + 2 H2O <=> Hydrogenobyrinate a,c diamide + 2 Orthophosphate + 2 L-Glutamate + 2 ADP (R05224, EC 6.3.5.9). Catalysed by cobyrinic acid a,c-diamide synthase: cobB (Cp267_1345).
(11) Hydrogenobyrinate a,c diamide => Cob(II)yrinate a,c diamide. Hydrogenobyrinate a,c diamide + Cobalt ion + ATP + H2O <=> Cob(II)yrinate a,c diamide + Orthophosphate + ADP + H+ (R05227, EC 6.6.1.2). Catalysed by cobaltochelatase CobN: cobN (Cp267_1067).

Heme biosynthesis, plants and bacteria, glutamate => heme (module M00121, partly present):
(1) L-Glutamate => L-Glutamyl-tRNA(Glu). tRNA(Glu) + L-Glutamate + ATP <=> L-Glutamyl-tRNA(Glu) + Diphosphate + AMP (R05578, EC 6.1.1.17). Catalysed by glutamyl-tRNA synthetase: gltX (Cp267_0145), gltX1 (Cp267_0939).
(2) L-Glutamyl-tRNA(Glu) => (S)-4-Amino-5-oxopentanoate. Reaction R04109 (hemA), as in step 1 of module M00926.
(3) (S)-4-Amino-5-oxopentanoate => 5-Aminolevulinate. Reaction R02272 (hemL), as in step 2 of module M00926.
(4) 5-Aminolevulinate => Porphobilinogen. Reaction R00036 (hemB), as in step 3 of module M00926.
(5) Porphobilinogen => Hydroxymethylbilane. Reaction R00084 (hemC), as in step 4 of module M00926.
(6) Hydroxymethylbilane => Uroporphyrinogen III. Reaction R03165 (hemD), as in step 5 of module M00926.
(7) Uroporphyrinogen III => Coproporphyrinogen III. Reaction R03197 (hemE), as in step 6 of module M00926.
(8) Coproporphyrinogen III => Protoporphyrinogen IX. Reaction R03220 or R06895. No gene is listed for this step.
(9) Protoporphyrinogen IX => Protoporphyrin. Protoporphyrinogen IX + 3 Oxygen <=> Protoporphyrin + 3 Hydrogen peroxide (R03222, EC 1.3.3.4). Catalysed by protoporphyrinogen/coproporphyrinogen III oxidase: hemY.
(10) Protoporphyrin => Heme. Protoporphyrin + Fe2+ <=> Heme + 2 H+ (R00310, EC 4.98.1.1). Catalysed by protoporphyrin/coproporphyrin ferrochelatase: hemH.

Riboflavin biosynthesis, plants and bacteria, GTP => riboflavin/FMN/FAD (module M00125, partly present):
(1) GTP => 2,5-Diamino-6-(5-phospho-D-ribosylamino)pyrimidin-4(3H)-one. GTP + 4 H2O <=> Formate + 2,5-Diamino-6-(5-phospho-D-ribosylamino)pyrimidin-4(3H)-one + 2 Orthophosphate (R00425, EC 3.5.4.25). Catalysed by 3,4-dihydroxy 2-butanone 4-phosphate synthase / GTP cyclohydrolase II: ribA (Cp267_1165).
(2) 2,5-Diamino-6-(5-phospho-D-ribosylamino)pyrimidin-4(3H)-one => 5-Amino-6-(5'-phosphoribosylamino)uracil. 2,5-Diamino-6-(5-phospho-D-ribosylamino)pyrimidin-4(3H)-one + H2O <=> 5-Amino-6-(5'-phosphoribosylamino)uracil + Ammonia (R03459, EC 3.5.4.26). Catalysed by diaminohydroxyphosphoribosylaminopyrimidine deaminase / 5-amino-6-(5-phosphoribosylamino)uracil reductase: ribD (Cp267_1167).
(3) 5-Amino-6-(5'-phosphoribosylamino)uracil => 5-Amino-6-(5'-phospho-D-ribitylamino)uracil. 5-Amino-6-(5'-phospho-D-ribitylamino)uracil + NADP+ <=> 5-Amino-6-(5'-phosphoribosylamino)uracil + NADPH + H+ (R03458, EC 1.1.1.193). Catalysed by diaminohydroxyphosphoribosylaminopyrimidine deaminase / 5-amino-6-(5-phosphoribosylamino)uracil reductase: ribD.
(4) 5-Amino-6-(5'-phospho-D-ribitylamino)uracil => 5-Amino-6-(1-D-ribitylamino)uracil. Reaction R07280. No gene is listed for this step.
(5) New starting compound: D-Ribulose 5-phosphate => L-3,4-Dihydroxybutan-2-one 4-phosphate. D-Ribulose 5-phosphate <=> L-3,4-Dihydroxybutan-2-one 4-phosphate + Formate (R07281, EC 4.1.99.12). Catalysed by 3,4-dihydroxy 2-butanone 4-phosphate synthase / GTP cyclohydrolase II: ribA.
(6) 5-Amino-6-(1-D-ribitylamino)uracil + L-3,4-Dihydroxybutan-2-one 4-phosphate => 6,7-Dimethyl-8-(D-ribityl)lumazine. 5-Amino-6-(1-D-ribitylamino)uracil + L-3,4-Dihydroxybutan-2-one 4-phosphate <=> 6,7-Dimethyl-8-(D-ribityl)lumazine + 2 H2O + Orthophosphate (R04457, EC 2.5.1.78). Catalysed by 6,7-dimethyl-8-ribityllumazine synthase: ribH (Cp267_1164).
(7) 6,7-Dimethyl-8-(D-ribityl)lumazine => Riboflavin. 2 6,7-Dimethyl-8-(D-ribityl)lumazine <=> Riboflavin + 5-Amino-6-(1-D-ribitylamino)uracil (R00066, EC 2.5.1.9). Catalysed by riboflavin synthase: ribE (Cp267_1166).
(8) Riboflavin => FMN. ATP + Riboflavin <=> ADP + FMN (R00549, EC 2.7.1.26). Catalysed by riboflavin kinase / FMN adenylyltransferase: ribF (Cp267_1327).
(9) FMN => FAD. ATP + FMN <=> Diphosphate + FAD (R00161, EC 2.7.7.2). Catalysed by riboflavin kinase / FMN adenylyltransferase: ribF.

Tetrahydrofolate biosynthesis, mediated by ribA and trpF, GTP => THF (module M00840, partly present):
(1) GTP => 2,5-Diamino-6-(5-phospho-D-ribosylamino)pyrimidin-4(3H)-one. Reaction R00425 (ribA), as in step 1 of module M00125.
(2) 2,5-Diamino-6-(5-phospho-D-ribosylamino)pyrimidin-4(3H)-one => Dihydroneopterin phosphate. Reaction R11072. No gene is listed for this step.
(3) Dihydroneopterin phosphate => 7,8-Dihydroneopterin. Reaction R04621. No gene is listed for this step.
(4) 7,8-Dihydroneopterin => 6-(Hydroxymethyl)-7,8-dihydropterin. 7,8-Dihydroneopterin <=> Glycolaldehyde + 6-(Hydroxymethyl)-7,8-dihydropterin (R03504, EC 4.1.2.25). Catalysed by 7,8-dihydroneopterin aldolase/epimerase/oxygenase: folB (Cp267_1859).
(5) 6-(Hydroxymethyl)-7,8-dihydropterin => 6-Hydroxymethyl-7,8-dihydropterin diphosphate. ATP + 6-(Hydroxymethyl)-7,8-dihydropterin <=> AMP + 6-Hydroxymethyl-7,8-dihydropterin diphosphate (R03503, EC 2.7.6.3). Catalysed by 2-amino-4-hydroxy-6-hydroxymethyldihydropteridine diphosphokinase: folK (Cp267_1858).
(6) From the product of step 4: 6-(Hydroxymethyl)-7,8-dihydropterin => Dihydropteroate. 6-(Hydroxymethyl)-7,8-dihydropterin + 4-Aminobenzoate <=> Dihydropteroate + H2O (R03066, EC 2.5.1.15). Catalysed by dihydropteroate synthase: folP (Cp267_0815), folP1 (Cp267_1860).
(7) From the product of step 5: 6-Hydroxymethyl-7,8-dihydropterin diphosphate => Dihydropteroate. 6-Hydroxymethyl-7,8-dihydropterin diphosphate + 4-Aminobenzoate <=> Diphosphate + Dihydropteroate (R03067, EC 2.5.1.15). Catalysed by dihydropteroate synthase: folP, folP1.
(8) Dihydropteroate => Dihydrofolate. ATP + Dihydropteroate + L-Glutamate <=> ADP + Orthophosphate + Dihydrofolate (R02237, EC 6.3.2.12, 6.3.2.17). Catalysed by dihydrofolate synthase / folylpolyglutamate synthase: folC (Cp267_1656).
(9) Dihydrofolate <=> Tetrahydrofolate. Tetrahydrofolate + NAD+ <=> Dihydrofolate + NADH + H+ (R00936, EC 1.5.1.3). Catalysed by dihydrofolate reductase: folA (Cp267_0660). Alternatively: Tetrahydrofolate + NADP+ <=> Dihydrofolate + NADPH + H+ (R00939, EC 1.5.1.3). Catalysed by dihydrofolate reductase: folA.

De novo pyrimidine biosynthesis, glutamine (+ PRPP) => UMP (module M00051, partly present):
(1) L-Glutamine => Carbamoyl phosphate. 2 ATP + L-Glutamine + HCO3- + H2O <=> 2 ADP + Orthophosphate + L-Glutamate + Carbamoyl phosphate (R00575, EC 6.3.5.5). Catalysed by carbamoyl-phosphate synthase large subunit: carB (Cp267_1180); carbamoyl-phosphate synthase small subunit: carA (Cp267_1181).
(2) Carbamoyl phosphate => N-Carbamoyl-L-aspartate. Carbamoyl phosphate + L-Aspartate <=> Orthophosphate + N-Carbamoyl-L-aspartate (R01397, EC 2.1.3.2). Catalysed by aspartate carbamoyltransferase catalytic subunit: pyrB (Cp267_1183).
(3) N-Carbamoyl-L-aspartate => (S)-Dihydroorotate. (S)-Dihydroorotate + H2O <=> N-Carbamoyl-L-aspartate (R01993, EC 3.5.2.3). Catalysed by dihydroorotase: pyrC (Cp267_1182).
(4) (S)-Dihydroorotate => Orotate. (S)-Dihydroorotate + Quinone <=> Orotate + Hydroquinone (R01868, EC 1.3.5.2). Catalysed by dihydroorotate dehydrogenase: pyrD (Cp267_1104).
(5) Orotate + 5-Phospho-alpha-D-ribose 1-diphosphate => Orotidine 5'-phosphate. Orotidine 5'-phosphate + Diphosphate <=> Orotate + 5-Phospho-alpha-D-ribose 1-diphosphate (R01870, EC 2.4.2.10). Catalysed by orotate phosphoribosyltransferase: pyrE (Cp267_1935).
(6) Orotidine 5'-phosphate => UMP. Orotidine 5'-phosphate <=> UMP + CO2 (R00965, EC 4.1.1.23). Catalysed by orotidine-5'-phosphate decarboxylase: pyrF (Cp267_1179).

Menaquinone biosynthesis, chorismate (+ polyprenyl-PP) => menaquinol (module M00116, partly present):
(1) Chorismate <=> Isochorismate. Reaction R01717. No gene is listed for this step.
(2) Isochorismate => 2-Succinyl-5-enolpyruvyl-6-hydroxy-3-cyclohexene-1-carboxylate. Isochorismate + 2-Oxoglutarate <=> 2-Succinyl-5-enolpyruvyl-6-hydroxy-3-cyclohexene-1-carboxylate + CO2 (R08165, EC 2.2.1.9). Catalysed by 2-succinyl-5-enolpyruvyl-6-hydroxy-3-cyclohexene-1-carboxylate synthase: menD (Cp267_0312).
(3) 2-Succinyl-5-enolpyruvyl-6-hydroxy-3-cyclohexene-1-carboxylate => (1R,6R)-6-Hydroxy-2-succinylcyclohexa-2,4-diene-1-carboxylate. Reaction R08166. No gene is listed for this step.
(4) (1R,6R)-6-Hydroxy-2-succinylcyclohexa-2,4-diene-1-carboxylate => 2-Succinylbenzoate. 2-Succinylbenzoate + H2O <=> (1R,6R)-6-Hydroxy-2-succinylcyclohexa-2,4-diene-1-carboxylate (R04031, EC 4.2.1.113). Catalysed by o-succinylbenzoate synthase: menC (Cp267_0311).
(5) 2-Succinylbenzoate => 2-Succinylbenzoyl-CoA. ATP + 2-Succinylbenzoate + CoA <=> AMP + Diphosphate + 2-Succinylbenzoyl-CoA (R04030, EC 6.2.1.26). Catalysed by o-succinylbenzoate---CoA ligase: menE (Cp267_0308).
(6) 2-Succinylbenzoyl-CoA => 1,4-Dihydroxy-2-naphthoyl-CoA. 2-Succinylbenzoyl-CoA <=> 1,4-Dihydroxy-2-naphthoyl-CoA + H2O (R07263, EC 4.1.3.36). Catalysed by naphthoate synthase: menB (Cp267_0309).
(7) 1,4-Dihydroxy-2-naphthoyl-CoA => 1,4-Dihydroxy-2-naphthoate. Reaction R07262. No gene is listed for this step.
(8) 1,4-Dihydroxy-2-naphthoate + all-trans-Polyprenyl diphosphate => Demethylmenaquinol. all-trans-Polyprenyl diphosphate + 1,4-Dihydroxy-2-naphthoate <=> Demethylmenaquinol + Diphosphate + CO2 (R10757, EC 2.5.1.74). Catalysed by 1,4-dihydroxy-2-naphthoate polyprenyltransferase: menA (Cp267_0307).
(9) Demethylmenaquinol => Menaquinol. Demethylmenaquinol + S-Adenosyl-L-methionine <=> Menaquinol + S-Adenosyl-L-homocysteine (R09736, EC 2.1.1.163). Catalysed by demethylmenaquinone methyltransferase / 2-methoxy-6-polyprenyl-1,4-benzoquinol methylase: ubiE (Cp267_0315).

Pyrimidine ribonucleotide biosynthesis, UMP => UDP/UTP,CDP/CTP (module M00052, partly present):
(1) UMP <=> UDP. ATP + UMP <=> ADP + UDP (R00158, EC 2.7.4.22). Catalysed by uridylate kinase: pyrH (Cp267_1365).
(2) UDP <=> UTP. ATP + UDP <=> ADP + UTP (R00156, EC 2.7.4.6). Catalysed by nucleoside-diphosphate kinase: ndk.
(3) UTP => CTP. Reaction R00571 or R00573. No gene is listed for this step.
(4) CTP <=> CDP. ATP + CDP <=> ADP + CTP (R00570, EC 2.7.4.6). Catalysed by nucleoside-diphosphate kinase: ndk.

Pantothenate biosynthesis, valine/L-aspartate => pantothenate (module M00119, partly present):
(1) L-Valine <=> 3-Methyl-2-oxobutanoic acid. L-Valine + 2-Oxoglutarate <=> 3-Methyl-2-oxobutanoic acid + L-Glutamate (R01214, EC 2.6.1.42). Catalysed by branched-chain amino acid aminotransferase: ilvE (Cp267_1492).
(2) 3-Methyl-2-oxobutanoic acid => 2-Dehydropantoate. Reaction R01226. No gene is listed for this step.
(3) 2-Dehydropantoate => (R)-Pantoate. (R)-Pantoate + NADP+ <=> 2-Dehydropantoate + NADPH + H+ (R02472, EC 1.1.1.169). Catalysed by 2-dehydropantoate 2-reductase: panE (Cp267_0787).
(4) New starting compound: L-Aspartate => beta-Alanine. Reaction R00489. No gene is listed for this step.
(5) (R)-Pantoate + beta-Alanine => Pantothenate. ATP + (R)-Pantoate + beta-Alanine <=> AMP + Diphosphate + Pantothenate (R02473, EC 6.3.2.1). Catalysed by pantoate--beta-alanine ligase: panC (Cp267_1854).

Further reactions:
* Cobalt-sirohydrochlorin => Cobalt-factor III. Cobalt-sirohydrochlorin + S-Adenosyl-L-methionine <=> Cobalt-factor III + S-Adenosyl-L-homocysteine (R05808, EC 2.1.1.151). Catalysed by precorrin-2 C20-methyltransferase / precorrin-3B C17-methyltransferase: cobJ.
* Cobalt-precorrin 4 => Cobalt-precorrin 5A. Cobalt-precorrin 4 + S-Adenosyl-L-methionine <=> Cobalt-precorrin 5A + S-Adenosyl-L-homocysteine (R05810, EC 2.1.1.271). Catalysed by precorrin-4/cobalt-precorrin-4 C11-methyltransferase: cobM.
* Cobalt-precorrin 6 => Cobalt-dihydro-precorrin 6. Cobalt-precorrin 6 + NADH + H+ <=> Cobalt-dihydro-precorrin 6 + NAD+ (R05812, EC 1.3.1.106). Catalysed by precorrin-6A/cobalt-precorrin-6A reductase: cobK.
* Cobalt-dihydro-precorrin 6 => Cobalt-precorrin 7. Cobalt-dihydro-precorrin 6 + S-Adenosyl-L-methionine <=> Cobalt-precorrin 7 + S-Adenosyl-L-homocysteine + CO2 (R07774, EC 2.1.1.196). Catalysed by precorrin-6B C5,15-methyltransferase / cobalt-precorrin-6B C5,C15-methyltransferase: cobL.
* Cobalt-precorrin 7 => Cobalt-precorrin 8. Cobalt-precorrin 7 + S-Adenosyl-L-methionine <=> Cobalt-precorrin 8 + S-Adenosyl-L-homocysteine (R07775, EC 2.1.1.289). Catalysed by precorrin-6B C5,15-methyltransferase / cobalt-precorrin-6B C5,C15-methyltransferase: cobL.
* Cobalt-precorrin 8 <=> Cobyrinate (R05814, EC 5.4.99.60). Catalysed by precorrin-8X/cobalt-precorrin-8 methylmutase: cobH.
* Cobyrinate => Cob(II)yrinate a,c diamide. Cobyrinate + 2 L-Glutamine + 2 ATP + 2 H2O <=> Cob(II)yrinate a,c diamide + 2 L-Glutamate + 2 ADP + 2 Orthophosphate (R05815, EC 6.3.5.11). Catalysed by cobyrinic acid a,c-diamide synthase: cobB.
* Thiamin monophosphate => Thiamin diphosphate. ATP + Thiamin monophosphate <=> ADP + Thiamin diphosphate (R00617, EC 2.7.4.16). Catalysed by thiamine-monophosphate kinase: thiL (Cp267_0955).
* 2-Methoxy-6-all-trans-polyprenyl-1,4-benzoquinol => 5-Methoxy-2-methyl-3-(all-trans-polyprenyl)benzene-1,4-diol. S-Adenosyl-L-methionine + 2-Methoxy-6-all-trans-polyprenyl-1,4-benzoquinol <=> S-Adenosyl-L-homocysteine + 5-Methoxy-2-methyl-3-(all-trans-polyprenyl)benzene-1,4-diol (R09737, EC 2.1.1.201). Catalysed by demethylmenaquinone methyltransferase / 2-methoxy-6-polyprenyl-1,4-benzoquinol methylase: ubiE.
* Nicotinate D-ribonucleotide => Deamino-NAD+. ATP + Nicotinate D-ribonucleotide <=> Diphosphate + Deamino-NAD+ (R03005, EC 2.7.7.18). Catalysed by nicotinate-nucleotide adenylyltransferase: nadD (Cp267_1641).
* Deamino-NAD+ => NAD+. ATP + Deamino-NAD+ + Ammonia <=> AMP + Diphosphate + NAD+ (R00189, EC 6.3.1.5). Catalysed by NAD+ synthase: nadE (Cp267_1745).
* D-Fructose 6-phosphate => D-Mannose 6-phosphate. D-Mannose 6-phosphate <=> D-Fructose 6-phosphate (R00772, EC 5.3.1.8). Catalysed by mannose-6-phosphate isomerase: manA (Cp267_0532).
* D-Mannose 1-phosphate => GDP-mannose. GTP + D-Mannose 1-phosphate <=> Diphosphate + GDP-mannose (R00885, EC 2.7.7.13). Catalysed by mannose-1-phosphate guanylyltransferase: manC (Cp267_0525).
* D-Glucose 1-phosphate => UDP-glucose. UTP + D-Glucose 1-phosphate <=> Diphosphate + UDP-glucose (R00289, EC 2.7.7.9). Catalysed by UTP--glucose-1-phosphate uridylyltransferase: galU (Cp267_0698).
* UDP-glucose => UDP-glucuronate. UDP-glucose + H2O + 2 NAD+ <=> UDP-glucuronate + 2 NADH + 2 H+ (R00286, EC 1.1.1.22). Catalysed by UDPglucose 6-dehydrogenase: udgA (Cp267_2004).
* 2-Oxo-3-hydroxy-4-phosphobutanoate <=> O-Phospho-4-hydroxy-L-threonine. O-Phospho-4-hydroxy-L-threonine + 2-Oxoglutarate <=> 2-Oxo-3-hydroxy-4-phosphobutanoate + L-Glutamate (R05085, EC 2.6.1.52). Catalysed by phosphoserine aminotransferase: serC (Cp267_0630).
* Pimelate => Pimeloyl-CoA. ATP + Pimelate + CoA <=> AMP + Diphosphate + Pimeloyl-CoA (R03209, EC 6.2.1.14). Catalysed by 6-carboxyhexanoate--CoA ligase: bioW (Cp267_1234).
* Adenylated molybdopterin => Molybdoenzyme molybdenum cofactor. Adenylated molybdopterin + Molybdate <=> Molybdoenzyme molybdenum cofactor + AMP + H2O (R09735, EC 2.10.1.1). Catalysed by molybdopterin molybdotransferase: moeA (Cp267_0699).
* 8-Amino-7-(carboxyamino)nonanoate => Dethiobiotin. 8-Amino-7-(carboxyamino)nonanoate + ATP <=> Dethiobiotin + ADP + Orthophosphate (R12934, EC 6.3.3.3). Catalysed by dethiobiotin synthetase: bioD, bioD1.
* Fe-coproporphyrin III => Heme. Fe-coproporphyrin III + 2 S-Adenosyl-L-methionine <=> Heme + 2 CO2 + 2 5'-Deoxyadenosine + 2 L-Methionine (R12002, EC 1.3.98.6). Catalysed by AdoMet-dependent heme synthase: pqqE (Cp267_0975).
* D-Ribose 5-phosphate + D-Glyceraldehyde 3-phosphate + L-Glutamine => Pyridoxal phosphate. D-Ribose 5-phosphate + D-Glyceraldehyde 3-phosphate + L-Glutamine <=> Pyridoxal phosphate + L-Glutamate + 3 H2O + Orthophosphate (R10089, EC 4.3.3.6). Catalysed by pyridoxal 5'-phosphate synthase pdxS subunit: pdxS (Cp267_0138); pyridoxal 5'-phosphate synthase pdxT subunit: pdxT (Cp267_0139).
* Chorismate => 4-Amino-4-deoxychorismate. Chorismate + L-Glutamine <=> 4-Amino-4-deoxychorismate + L-Glutamate (R01716, EC 2.6.1.85). Catalysed by para-aminobenzoate synthetase: pabB (Cp267_1662).
* 4-Amino-4-deoxychorismate => 4-Aminobenzoate. 4-Amino-4-deoxychorismate <=> 4-Aminobenzoate + Pyruvate (R05553, EC 4.1.3.38). Catalysed by 4-amino-4-deoxychorismate lyase: pabC (Cp267_1788).
* Heme => Heme O. Heme + H2O + trans,trans-Farnesyl diphosphate <=> Heme O + Diphosphate (R07411, EC 2.5.1.141). Catalysed by heme o synthase: ctaB (Cp267_1148).
* Heme O => Heme A. Heme O + H2O + 2 Acceptor <=> Heme A + 2 Reduced acceptor (R07412, EC 1.17.99.9). Catalysed by heme a synthase: Cp267_1147.
* GTP => 7,8-Dihydroneopterin 3'-triphosphate. GTP + H2O <=> 7,8-Dihydroneopterin 3'-triphosphate + Formate (R00424, EC 3.5.4.16). Catalysed by GTP cyclohydrolase IA: folE (Cp267_1861).
* NAD+ => NADP+. ATP + NAD+ <=> ADP + NADP+ (R00104, EC 2.7.1.23). Catalysed by NAD+ kinase: ppnK (Cp267_1005).
* Dihydrofolate <=> Folate. Dihydrofolate + NAD+ <=> Folate + NADH + H+ (R02235, EC 1.5.1.3). Catalysed by dihydrofolate reductase: folA.
* Folate => Tetrahydrofolate. Tetrahydrofolate + 2 NAD+ <=> Folate + 2 NADH + 2 H+ (R00937, EC 1.5.1.3). Catalysed by dihydrofolate reductase: folA.
* Tetrahydrofolate <=> THF-L-glutamate. ATP + Tetrahydrofolate + L-Glutamate <=> ADP + Orthophosphate + THF-L-glutamate (R00942, EC 6.3.2.17). Catalysed by dihydrofolate synthase / folylpolyglutamate synthase: folC.
* Folate => Tetrahydrofolate. Tetrahydrofolate + 2 NADP+ <=> Folate + 2 NADPH + 2 H+ (R00940, EC 1.5.1.3). Catalysed by dihydrofolate reductase: folA.
* Dihydrofolate <=> Folate. Dihydrofolate + NADP+ <=> Folate + NADPH + H+ (R02236, EC 1.5.1.3). Catalysed by dihydrofolate reductase: folA.
* Enzyme N6-(dihydrolipoyl)lysine <=> Enzyme N6-(lipoyl)lysine. Enzyme N6-(dihydrolipoyl)lysine + NAD+ <=> Enzyme N6-(lipoyl)lysine + NADH + H+ (R07618, EC 1.8.1.4). Catalysed by dihydrolipoyl dehydrogenase: lpd (Cp267_0254).
* Pyridoxal <=> Pyridoxal phosphate. ATP + Pyridoxal <=> ADP + Pyridoxal phosphate (R00174, EC 2.7.1.35). Catalysed by pyridoxine kinase: pdxY (Cp267_1588).
* L-Methionine => S-Adenosyl-L-methionine. Orthophosphate + Diphosphate + S-Adenosyl-L-methionine <=> ATP + L-Methionine + H2O (R00177, EC 2.5.1.6). Catalysed by S-adenosylmethionine synthetase: metK (Cp267_1173).
* Nicotinamide => Nicotinate. Nicotinamide + H2O <=> Nicotinate + Ammonia (R01268, EC 3.5.1.19). Catalysed by nicotinamidase/pyrazinamidase: yddQ (Cp267_1705).
* Nicotinate => Nicotinate D-ribonucleotide. Nicotinate D-ribonucleotide + Diphosphate + ADP + Orthophosphate <=> Nicotinate + 5-Phospho-alpha-D-ribose 1-diphosphate + ATP + H2O + H+ (R01724, EC 6.3.4.21). Catalysed by nicotinate phosphoribosyltransferase: pncB (Cp267_1728).
* Cob(I)alamin => Cobamide coenzyme. ATP + Cob(I)alamin <=> Triphosphate + Cobamide coenzyme (R01492, EC 2.5.1.17). Catalysed by cob(I)alamin adenosyltransferase: yvqK; cob(I)alamin adenosyltransferase: cobO.
* Pyridoxine <=> Pyridoxine phosphate. ATP + Pyridoxine <=> ADP + Pyridoxine phosphate (R01909, EC 2.7.1.35). Catalysed by pyridoxine kinase: pdxY.
* L-Cysteine => [Enzyme]-S-sulfanylcysteine. [Enzyme]-cysteine + L-Cysteine <=> [Enzyme]-S-sulfanylcysteine + L-Alanine (R07460, EC 2.8.1.7). Catalysed by cysteine desulfurase: nifS (Cp267_0899).
* 7,8-Dihydrobiopterin => Tetrahydrobiopterin. Tetrahydrobiopterin + NADP+ <=> 7,8-Dihydrobiopterin + NADPH + H+ (R11765, EC 1.5.1.3). Catalysed by dihydrofolate reductase: folA.
* THF-polyglutamate <=> THF-polyglutamate. ATP + THF-polyglutamate(n) + L-Glutamate <=> ADP + Orthophosphate + THF-polyglutamate(n+1) (R04241, EC 6.3.2.17). Catalysed by dihydrofolate synthase / folylpolyglutamate synthase: folC.

Modules complete in this genome:
* Adenine ribonucleotide biosynthesis, IMP => ADP,ATP (M00049)
* C1-unit interconversion, prokaryotes (M00140)
* Coenzyme A biosynthesis, pantothenate => CoA (M00120)
* Cobalamin biosynthesis, cobyrinate a,c-diamide => cobalamin (M00122)
* Biotin biosynthesis, pimeloyl-ACP/CoA => biotin (M00123)
* Biotin biosynthesis, BioW pathway, pimelate => pimeloyl-CoA => biotin (M00577)
* Lipoic acid biosynthesis, plants and bacteria, octanoyl-ACP => dihydrolipoyl-E2/H (M00881)
* Heme biosynthesis, bacteria, glutamyl-tRNA => coproporphyrin III => heme (M00926)
* Pyridoxal phosphate biosynthesis, R5P + glyceraldehyde-3P + glutamine => pyridoxal-P (M00916)
